Terpenoid backbone biosynthesis in Shigella flexneri CCH060
Subsystem of AGORA2 Shigella flexneri CCH060, a genome-scale metabolic model of Shigella flexneri CCH060, version 2.01. It holds 15 reactions and 9 genes.

- Glyceraldehyde 3-phosphate + proton + Pyruvate => Carbon dioxide + 1-deoxy-D-xylulose 5-phosphate in the cytosol. 1-deoxy-D-xylulose 5-phosphate synthase (EC 4.1.3.37), encoded by 754091.3.452.peg.
- 1-deoxy-D-xylulose 5-phosphate + proton + Nicotinamide adenine dinucleotide phosphate - reduced <=> 2-C-methyl-D-erythritol 4-phosphate + Nicotinamide adenine dinucleotide phosphate in the cytosol. 1-deoxy-D-xylulose reductoisomerase, reversible (EC 1.1.1.267), encoded by BE85_RS20435.
- 2-C-methyl-D-erythritol 4-phosphate + CTP + proton => 4-(cytidine 5-diphospho)-2-C-methyl-D-erythritol + Diphosphate in the cytosol. 2-C-methyl-D-erythritol 4-phosphate cytidylyltransferase (EC 2.7.7.60), encoded by BE85_RS07410.
- 4-(cytidine 5-diphospho)-2-C-methyl-D-erythritol + ATP => 2-phospho-4-(cytidine 5-diphospho)-2-C-methyl-D-erythritol + ADP + proton in the cytosol. 4-(cytidine 5-diphospho)-2-C-methyl-D-erythritol kinase (EC 2.7.1.148), encoded by BE85_RS15910.
- 2-phospho-4-(cytidine 5-diphospho)-2-C-methyl-D-erythritol => 2-C-methyl-D-erythritol 2,4-cyclodiphosphate + CMP in the cytosol. 2-C-methyl-D-erythritol 2,4-cyclodiphosphate synthase (EC 4.6.1.12), encoded by BE85_RS07415.
- 2-C-methyl-D-erythritol 2,4-cyclodiphosphate + Nicotinamide adenine dinucleotide - reduced => 1-hydroxy-2-methyl-2-(E)-butenyl 4-diphosphate + Water + Nicotinamide adenine dinucleotide in the cytosol. 2C-methyl-D-erythritol 2,4 cyclodiphosphate dehydratase (EC 1.17.7.1), encoded by BE85_RS08900.
- 1-hydroxy-2-methyl-2-(E)-butenyl 4-diphosphate + proton + Nicotinamide adenine dinucleotide - reduced => Dimethylallyl diphosphate + Water + Nicotinamide adenine dinucleotide in the cytosol. 1-hydroxy-2-methyl-2-(E)-butenyl 4-diphosphate reductase (dmpp) (EC 1.17.1.2), encoded by BE85_RS21055.
- 1-hydroxy-2-methyl-2-(E)-butenyl 4-diphosphate + proton + Nicotinamide adenine dinucleotide phosphate - reduced <=> Dimethylallyl diphosphate + Water + Nicotinamide adenine dinucleotide phosphate in the cytosol. 4-hydroxy-3-methylbut-2-enyl diphosphate reductase (NADP), reversible (EC 1.17.1.2), encoded by BE85_RS21055.
- 1-hydroxy-2-methyl-2-(E)-butenyl 4-diphosphate + proton + Nicotinamide adenine dinucleotide - reduced => Water + Isopentenyl diphosphate + Nicotinamide adenine dinucleotide in the cytosol. 1-hydroxy-2-methyl-2-(E)-butenyl 4-diphosphate reductase (ipdp) (EC 1.17.1.2), encoded by BE85_RS21055.
- 2-trans,6-trans,10-trans-geranylgeranyl diphosphate(3-) + Isopentenyl diphosphate => all-trans-Pentaprenyl diphosphate + Diphosphate in the cytosol. geranylgeranyltranstransferase (EC 2.5.1.81), encoded by BE85_RS06000.
- Isopentenyl diphosphate + all-trans-Pentaprenyl diphosphate => all-trans-Hexaprenyl diphosphate + Diphosphate in the cytosol. trans-pentaprenyltranstransferase (EC 2.5.1.90), encoded by BE85_RS06000.
- all-trans-Hexaprenyl diphosphate + Isopentenyl diphosphate => all-trans-Heptaprenyl diphosphate + Diphosphate in the cytosol. trans-hexaprenyltranstransferase (EC 2.5.1.30), encoded by BE85_RS06000.
- all-trans-Heptaprenyl diphosphate + Isopentenyl diphosphate => all-trans-Octaprenyl diphosphate + Diphosphate in the cytosol. all-trans-Heptaprenyltransferase (EC 2.5.1.90), encoded by BE85_RS06000.
- 1-hydroxy-2-methyl-2-(E)-butenyl 4-diphosphate + proton + Nicotinamide adenine dinucleotide phosphate - reduced => Water + Isopentenyl diphosphate + Nicotinamide adenine dinucleotide phosphate in the cytosol. isopentenyl-diphosphateNAD(P)+ oxidoreductase (EC 1.17.1.2), encoded by BE85_RS21055.
- 4-hydroxybenzoate + all-trans-Nonaprenyl diphosphate; solanesyl diphosphate <=> Nonaprenyl-4-hydroxybenzoate + Diphosphate in the cytosol. solanesyl-diphosphate:4-hydroxybenzoate nonaprenyltransferase, encoded by BE85_RS05245.

Genes: BE85_RS15910, BE85_RS21055, BE85_RS20435, 754091.3.452.peg, BE85_RS06000, BE85_RS08900, BE85_RS07415, BE85_RS07410, BE85_RS05245